One subsystem of AGORA2 Escherichia coli 2730350, a genome-scale metabolic model of Escherichia coli 2730350, version 2.01: 21 reactions and 42 genes.

1. 2-Hydroxy-3-oxoadipate glyoxylate-lyase (carboxylating)
   2-Hydroxy-3-oxoadipate + CO2 <=> 2-Oxoglutarate + glyoxylate + H+  (cytosol)
   Genes: EC2730350_RS11545

2. glyoxalate carboligase, EC 4.1.1.47
   2 glyoxylate + H+ => 2-Hydroxy-3-oxopropanoate + CO2  (cytosol)
   Genes: WP_001096881.1 or EC2730350_RS02365
   MetaNetX MNXR2736

3. hydroxypyruvate isomerase, EC 5.3.1.22
   3-hydroxypyruvate <=> 2-Hydroxy-3-oxopropanoate  (cytosol)
   Genes: EC2730350_RS02370 or WP_000943556.1 or EC2730350_RS13840
   MetaNetX MNXR3014

4. tartronate semialdehyde reductase irreversible
   2-Hydroxy-3-oxopropanoate + H+ + NADH => D-glycerate + NAD+  (cytosol)
   Genes: (EC2730350_RS16335 or WP_001303675.1 or WP_000765839.1 or EC2730350_RS02375) or (EC2730350_RS16335 or EC2730350_RS02375 or WP_000765839.1 or WP_001303675.1)

5. Glycerate Kinase, EC 2.7.1.165, 2.7.1.31
   ATP + D-glycerate => D-Glycerate 2-phosphate + ADP + H+  (cytosol)
   Genes: EC2730350_RS08240 or WP_001392131.1 or EC2730350_RS12265
   KEGG R08572; MetaNetX MNXR100329

6. tartronate semialdehyde reductase, NADP, EC 1.1.1.60
   2-Hydroxy-3-oxopropanoate + H+ + NADPH <=> D-glycerate + NADP+  (cytosol)
   Genes: (EC2730350_RS02375 or WP_001303675.1 or WP_000765839.1 or EC2730350_RS16335) or (WP_001303675.1 or WP_000765839.1 or EC2730350_RS02375 or EC2730350_RS16335)
   MetaNetX MNXR6034

7. Glyoxylate Oxidase
   glyoxylate + H2O + NAD+ => 2 H+ + NADH + oxalate(2-)  (cytosol)
   Genes: WP_001392804.1 or WP_000153502.1 or WP_000115957.1 or WP_001392444.1
   MetaNetX MNXR100304

8. Formyl-CoA transferase, EC 2.8.3.16
   formyl-CoA(4-) + H+ + oxalate(2-) => Formate + oxalyl-CoA  (cytosol)
   Genes: WP_024169450.1

9. Formate Dehydrogenase, EC 1.2.1.2
   Formate + NAD+ => CO2 + NADH  (cytosol)
   Genes: EC2730350_RS07450 or (EC2730350_RS07440 or EC2730350_RS07435) or EC2730350_RS07445 or EC2730350_RS07580 or (EC2730350_RS20055 or EC2730350_RS20060) or EC2730350_RS20045 or EC2730350_RS20050 or EC2730350_RS20065
   Rhea 15988; KEGG R00519; MetaNetX MNXR99475

10. Glyoxylate synthase, reversible, EC 2.3.3.9
   CoA + H+ + L-malate <=> Acetyl-CoA + glyoxylate + H2O  (cytosol)
   Genes: 1116005.3.2985_45.peg or 1116005.3.4041_44.peg
   MetaNetX MNXR3388

11. Glycolaldehyde dehydrogenase, EC 1.2.1.21
   glycolaldehyde + H2O + NAD+ <=> glycolate + 2 H+ + NADH  (cytosol)
   Genes: EC2730350_RS07255
   MetaNetX MNXR2565

12. Glycolate oxidase, EC 1.1.3.15
   glycolate + O2 => glyoxylate + Hydrogen peroxide  (cytosol)
   Genes: WP_000026117.1 or (unknown gene and EC2730350_RS15315)
   Rhea 25314; KEGG R00475; MetaNetX MNXR100338

13. Glycolate oxidase, EC 1.1.3.15
   glycolate + Ubiquinone-8 => glyoxylate + Ubiquinol-8  (cytosol)
   Genes: EC2730350_RS15315 and EC2730350_RS15310 and EC2730350_RS15305
   MetaNetX MNXR55600

14. Glycolate oxidase, EC 1.1.3.15
   glycolate + Menaquinone 8 => glyoxylate + Menaquinol 8  (cytosol)
   Genes: EC2730350_RS15315 and EC2730350_RS15310 and EC2730350_RS15305
   MetaNetX MNXR69173

15. Glycolate oxidase, EC 1.1.3.15
   2-Demethylmenaquinone 8 + glycolate => 2-Demethylmenaquinol 8 + glyoxylate  (cytosol)
   Genes: EC2730350_RS15315 and EC2730350_RS15310 and EC2730350_RS15305
   MetaNetX MNXR69174

16. lacaldehyde reductase (S-propane-1,2-diol forming), EC 1.1.1.77
   H+ + (S)-lactaldehyde + NADH <=> (S)-propane-1,2-diol + NAD+  (cytosol)
   Genes: (WP_000013588.1 or EC2730350_RS14180) or (EC2730350_RS14180 or WP_000013588.1)
   Rhea 15936; KEGG R02258; MetaNetX MNXR95714

17. Phosphoglycolate Phosphatase, EC 3.1.3.18
   2-phosphonatoglycolate(3-) + H2O => glycolate + phosphate  (cytosol)
   Genes: WP_001031729.1 or EC2730350_RS17380
   MetaNetX MNXR4193

18. (R,R)-tartrate carboxy-lyase (D-glycerate-forming), irreversible
   H+ + L-tartrate => CO2 + D-glycerate  (cytosol)
   Genes: EC2730350_RS09190 and EC2730350_RS09190

19. L(+)-tartrate dehydratase, EC 4.2.1.32
   L-tartrate => H2O + Oxaloacetate  (cytosol)
   Genes: EC2730350_RS15780 or EC2730350_RS15775
   MetaNetX MNXR8544

20. tartrate dehydrogenase, EC 1.1.1.93
   NAD+ + L-tartrate <=> H+ + NADH + Oxaloglycolate  (cytosol)
   Genes: (EC2730350_RS09190 and EC2730350_RS09190) or EC2730350_RS09190
   MetaNetX MNXR93883

21. meso-Tartaric acid:NAD+ oxidoreductase, EC 1.1.1.93
   NAD+ + meso-Tartrate <=> H+ + NADH + Oxaloglycolate  (cytosol)
   Genes: (EC2730350_RS09190 and EC2730350_RS09190) or EC2730350_RS09190
   MetaNetX MNXR7120

Genes: EC2730350_RS11545, EC2730350_RS07450, EC2730350_RS07440, EC2730350_RS07435, EC2730350_RS07445, EC2730350_RS07580, EC2730350_RS20055, EC2730350_RS20060, EC2730350_RS20045, EC2730350_RS20050, EC2730350_RS20065, WP_024169450.1, EC2730350_RS07255, WP_001096881.1, EC2730350_RS02365, WP_001392804.1, WP_000153502.1, WP_000115957.1, WP_001392444.1, 1116005.3.2985_45.peg, 1116005.3.4041_44.peg, EC2730350_RS08240, WP_001392131.1, EC2730350_RS12265, WP_000026117.1, EC2730350_RS15315, EC2730350_RS15310, EC2730350_RS15305, EC2730350_RS02370, WP_000943556.1, EC2730350_RS13840, WP_000013588.1, EC2730350_RS14180, WP_001031729.1, EC2730350_RS17380, EC2730350_RS09190, EC2730350_RS15780, EC2730350_RS15775, EC2730350_RS16335, WP_001303675.1, WP_000765839.1, EC2730350_RS02375

Subsystem: Glyoxylate and dicarboxylate metabolism